2702.334 (emmamglass/bacterialvaginosis_interactions): genome-scale metabolic model of Gardnerella vaginalis
File 2702.334.sbml in the GitHub repository emmamglass/bacterialvaginosis_interactions.

The model has 740 reactions, 774 metabolites and 368 genes. Metabolites by compartment: cytosol 669, extracellular 105.
The model file names no subsystems; reactions are grouped by the subsystem or pathway that their identifiers have in BiGG, VMH, KEGG or MetaCyc, so a group may be only a fragment of its pathway.

Subsystems (reactions, genes):
- Exchange and demand reactions: 106, 0
- Reactions with no subsystem: 84, 38
- Purine metabolism: 63, 53
- Transport: 63, 0
- Pyrimidine metabolism: 34, 34
- Fatty acid biosynthesis: 34, 6
- Cysteine and methionine metabolism: 18, 16
- Phenylalanine, tyrosine and tryptophan biosynthesis: 16, 14
- Glycolysis / Gluconeogenesis: 15, 22
- One carbon pool by folate: 14, 9
- Pentose phosphate pathway: 13, 17
- Arginine and proline metabolism: 13, 10
- Folate biosynthesis: 12, 8
- Nicotinate and nicotinamide metabolism: 12, 12
- Alanine, aspartate and glutamate metabolism: 11, 15
- Glycine, serine and threonine metabolism: 11, 12
- Starch and sucrose metabolism: 9, 15
- Terpenoid backbone biosynthesis: 9, 7
- Pantothenate and CoA biosynthesis: 9, 6
- Porphyrin and chlorophyll metabolism: 8, 8
- Glycerophospholipid metabolism: 8, 7
- Peptidoglycan biosynthesis: 8, 6
- Amino sugar and nucleotide sugar metabolism: 8, 6
- Thiamine metabolism: 7, 5
- Phenylalanine metabolism: 6, 11
- Drug metabolism - other enzymes: 6, 5
- Fructose and mannose metabolism: 5, 5
- Tyrosine metabolism: 5, 4
- Pyruvate metabolism: 4, 4
- Propanoate metabolism: 4, 4
- Glycerolipid metabolism: 4, 6
- Riboflavin metabolism: 4, 3
- Valine, leucine and isoleucine degradation: 4, 3
- Lysine biosynthesis: 4, 7
- Selenocompound metabolism: 4, 11
- Carbon fixation in photosynthetic organisms: 3, 4
- Taurine and hypotaurine metabolism: 3, 2
- Galactose metabolism: 3, 5
- D-Glutamine and D-glutamate metabolism: 3, 3
- Methane metabolism: 3, 3
- Aminobenzoate degradation: 3, 3
- Citrate cycle (TCA cycle): 3, 4
- Nitrogen metabolism: 3, 6
- Streptomycin biosynthesis: 3, 3
- Valine, leucine and isoleucine biosynthesis: 3, 3
- Vitamin B6 metabolism: 3, 2
- D-Alanine metabolism: 2, 4
- Ubiquinone and other terpenoid-quinone biosynthesis: 2, 3
- molybdenum cofactor biosynthesis: 2, 3
- Biotin metabolism: 2, 2
- Tryptophan metabolism: 2, 3
- Cyanoamino acid metabolism: 2, 2
- Inositol phosphate metabolism: 2, 1
- Aminoacyl-tRNA biosynthesis: 2, 4
- Butanoate metabolism: 2, 2
- Glutathione metabolism: 2, 1
- Chloroalkane and chloroalkene degradation: 2, 3
- Naphthalene degradation: 2, 1
- Fatty Acid Degradation: 2, 2
- Sphingolipid metabolism: 2, 1
- Glyoxylate and dicarboxylate metabolism: 2, 3
- Carotenoid biosynthesis: 2, 0
- archaetidylserine and archaetidylethanolamine biosynthesis: 2, 0
- pyoverdine I biosynthesis: 2, 0
- hypotaurine degradation: 2, 0
- N-Glycan biosynthesis: 1, 2
- Pentose and glucuronate interconversions: 1, 1
- Ascorbate and aldarate metabolism: 1, 4
- cyanate degradation: 1, 1
- Styrene degradation: 1, 2
- Phenylpropanoid biosynthesis: 1, 2
- Histidine metabolism: 1, 1
- Limonene and pinene degradation: 1, 1
- Caprolactam degradation: 1, 1
- superpathway of seleno-compound metabolism: 1, 2
- Steroid hormone biosynthesis: 1, 1
- glycerol degradation V: 1, 1
- Biosynthesis of ansamycins: 1, 2
- Synthesis and degradation of ketone bodies: 1, 1
- Fatty acid elongation: 1, 1
- Butirosin and neomycin biosynthesis: 1, 1
- Glycosphingolipid biosynthesis - ganglio series: 1, 1
- enterobacterial common antigen biosynthesis: 1, 1
- Sulfur metabolism: 1, 1
- ribose phosphorylation: 1, 1
- Chlorocyclohexane and chlorobenzene degradation: 1, 1
- pyruvate to cytochrome bo oxidase electron transfer: 1, 0
- L-proline biosynthesis II (from arginine): 1, 0
- sphingolipid recycling and degradation (yeast): 1, 0
- trehalose biosynthesis VII: 1, 0
- superpathway of phospholipid biosynthesis I (bacteria): 1, 0
- superpathway of ergosterol biosynthesis I: 1, 0
- assimilatory sulfate reduction II: 1, 0
- fructan biosynthesis: 1, 0
- indole-3-acetate degradation: 1, 0
- poly(ribitol phosphate) wall teichoic acid biosynthesis I (B. subtilis): 1, 0
- fructoselysine and psicoselysine degradation: 1, 0
- L-methionine biosynthesis IV (archaea): 1, 0
- hydrogen production I: 1, 0

Biomass reaction Biomass Reaction: 0.4 Protein biosynthesis + 0.15 RNA transcription + 0.05 DNA replication + 0.05 Lipid + 0.2 Cell Wall polymer + 0.2 Cofactor Pool + 20 H2O + 20 ATP => Biomass + 20 ADP + 20 Phosphate